One subsystem of EMBL GEMs Lactobacillus buchneri CD034, a genome-scale metabolic model of Lactobacillus buchneri CD034: 4 reactions and 2 genes.
The model file names no subsystems; reactions are grouped by the subsystem or pathway that their identifiers have in BiGG, VMH, KEGG or MetaCyc, so a group may be only a fragment of its pathway.

- O2 + Catechol -> 2-Hydroxymuconate semialdehyde in the cytosol. Catechol 2 3 dioxygenase (EC 1.13.11.2), no gene assigned.
- H2O + Nicotinamide adenine dinucleotide + 2-Hydroxymuconate semialdehyde -> 3 H+ + Nicotinamide adenine dinucleotide - reduced + 2-Hydroxymuconate in the cytosol. 2 Hydroxymuconate semialdehyde (EC 1.2.1.85), no gene assigned.
- 2-Hydroxymuconate <-> 4-oxalocrotonate in the cytosol. 4 oxalocrotonate tautomerase (EC 5.3.2.6), encoded by WP_013727873.1.
- H+ + 4-oxalocrotonate -> CO2 + 2-Oxopent-4-enoate in the cytosol. 4 oxalocrotonate decarboxylase, encoded by WP_014939590.1.

Genes: WP_014939590.1, WP_013727873.1

Subsystem: Aromatic Compounds Degradation, Toluene Pathway